One subsystem of Gut microbiome atlas model msp_0450, a genome-scale metabolic model of Clostridiales bacterium UBA4224 (metagenomic species pangenome msp_0450): 10 reactions.
The model file names no subsystems; reactions are grouped by the subsystem or pathway that their identifiers have in BiGG, VMH, KEGG or MetaCyc, so a group may be only a fragment of its pathway.

- ATP + PRPP → PPi + Phosphoribosyl-ATP in the cytosol. 1-(5-Phospho-D-ribosyl)-ATP:pyrophosphate phosphoribosyl-transferase (EC 2.4.2.17), no gene assigned.
- H2O + Phosphoribosyl-ATP → PPi + Phosphoribosyl-AMP in the cytosol. Phosphoribosyl-ATP pyrophosphohydrolase (EC 3.6.1.31), no gene assigned.
- H2O + Phosphoribosyl-AMP ⇌ phosphoribosylformiminoaicar-phosphate in the cytosol. 1-(5-phospho-D-ribosyl)-AMP 1,6-hydrolase (EC 3.5.4.19), no gene assigned.
- phosphoribosylformiminoaicar-phosphate ⇌ phosphoribulosylformimino-AICAR-phosphate in the cytosol. N-(5'-Phospho-D-ribosylformimino)-5-amino-1- (EC 5.3.1.16), no gene assigned.
- L-Glutamine + phosphoribulosylformimino-AICAR-phosphate → L-Glutamate + H+ + D-erythro-imidazol-glycerol-phosphate + AICAR in the cytosol. Imidazole-glycerol-3-phosphate synthase (EC 2.4.2.-, 4.1.3.-, 4.3.2.10), no gene assigned.
- 2-Oxoglutarate + L-histidinol-phosphate ⇌ L-Glutamate + imidazole acetol-phosphate in the cytosol. 5-Amino-2-oxopentanoate:2-oxoglutarate aminotransferase (EC 2.6.1.9), no gene assigned.
- D-erythro-imidazol-glycerol-phosphate → H2O + imidazole acetol-phosphate in the cytosol. D-erythro-1-(Imidazol-4-yl)glycerol 3-phosphate hydro-lyase (EC 4.2.1.19), no gene assigned.
- H2O + 4-Imidazolone-5-propanoate → N-Formimino-L-glutamate in the cytosol. 4-imidazolone-5-propanoate amidohydrolase (EC 3.5.2.7), no gene assigned.
- H2O + L-histidinol-phosphate → Phosphate + H+ + L-Histidinol in the cytosol. L-Histidinol-phosphate phosphohydrolase (EC 3.1.3.15), no gene assigned.
- H2O + NAD + Imidazole acetaldehyde → NADH + 2 H+ + 4-Imidazoleacetate in the cytosol. Imidazole acetaldehyde:NAD+ oxidoreductase (EC 1.2.1.3), no gene assigned.

Subsystem: Histidine metabolism